# Arginine and proline metabolism - Bacillus thuringiensis YBT-1518
KEGG pathway bthu00330
Organism: Bacillus thuringiensis YBT-1518 (Prokaryotes > Bacteria > Bacilli > Bacillus)
Projected from a reference pathway through KEGG orthologs, so not all of it need apply to this organism.
Class: Metabolism > Amino acid metabolism

[Polyamine biosynthesis, arginine => agmatine => putrescine => spermidine (module M00133, complete in this genome)]
1. L-Arginine => Agmatine. L-Arginine <=> Agmatine + CO2 (R00566, EC 4.1.1.19). Catalysed by arginine decarboxylase: YBT1518_21980.
2. Agmatine => Putrescine. Agmatine + H2O <=> Putrescine + Urea (R01157, EC 3.5.3.11). Catalysed by agmatinase: YBT1518_30210.
3. New starting compound: S-Adenosyl-L-methionine => S-Adenosylmethioninamine. S-Adenosyl-L-methionine + H+ <=> S-Adenosylmethioninamine + CO2 (R00178, EC 4.1.1.50). Catalysed by S-adenosylmethionine decarboxylase: YBT1518_25330.
4. S-Adenosylmethioninamine + Putrescine => Spermidine. S-Adenosylmethioninamine + Putrescine <=> 5'-Methylthioadenosine + Spermidine (R01920, EC 2.5.1.16). Catalysed by spermidine synthase: YBT1518_30215.

[Proline metabolism (module M00972, complete in this genome)]
1. L-Ornithine <=> L-Glutamate 5-semialdehyde. L-Ornithine + 2-Oxoglutarate <=> L-Glutamate 5-semialdehyde + L-Glutamate (R00667, EC 2.6.1.13). Catalysed by ornithine--oxo-acid transaminase: rocD (YBT1518_06805).
2. L-Glutamate 5-semialdehyde <=> (S)-1-Pyrroline-5-carboxylate. L-Glutamate 5-semialdehyde <=> (S)-1-Pyrroline-5-carboxylate + H2O (R03314). Non-enzymatic.
3. (S)-1-Pyrroline-5-carboxylate <=> L-Proline. L-Proline + NAD+ <=> (S)-1-Pyrroline-5-carboxylate + NADH + H+ (R01248, EC 1.5.1.2). Catalysed by pyrroline-5-carboxylate reductase: YBT1518_00940, YBT1518_13640, YBT1518_16450, YBT1518_22870. Alternatively: L-Proline + NADP+ <=> (S)-1-Pyrroline-5-carboxylate + NADPH + H+ (R01251, EC 1.5.1.2). Catalysed by pyrroline-5-carboxylate reductase: YBT1518_00940, YBT1518_13640, YBT1518_16450, YBT1518_22870.
4. L-Proline => (S)-1-Pyrroline-5-carboxylate. L-Proline + Quinone <=> (S)-1-Pyrroline-5-carboxylate + Hydroquinone (R01253, EC 1.5.5.2). Catalysed by proline dehydrogenase: YBT1518_00370, YBT1518_01540, YBT1518_27845.

[Proline biosynthesis, glutamate => proline (module M00015, complete in this genome)]
1. L-Glutamate => L-Glutamyl 5-phosphate. ATP + L-Glutamate <=> ADP + L-Glutamyl 5-phosphate (R00239, EC 2.7.2.11). Catalysed by glutamate 5-kinase: YBT1518_16445.
2. L-Glutamyl 5-phosphate => L-Glutamate 5-semialdehyde. L-Glutamate 5-semialdehyde + Orthophosphate + NADP+ <=> L-Glutamyl 5-phosphate + NADPH + H+ (R03313, EC 1.2.1.41). Catalysed by glutamate-5-semialdehyde dehydrogenase: proA (YBT1518_16440).
3. L-Glutamate 5-semialdehyde <=> (S)-1-Pyrroline-5-carboxylate. L-Glutamate 5-semialdehyde <=> (S)-1-Pyrroline-5-carboxylate + H2O (R03314). Non-enzymatic.
4. (S)-1-Pyrroline-5-carboxylate <=> L-Proline. Reaction R01251 (YBT1518_00940, YBT1518_13640, YBT1518_16450, YBT1518_22870), as in step 3 of module M00972.

[GABA biosynthesis, eukaryotes, putrescine => GABA (module M00135, complete in this genome)]
1. Putrescine => N-Acetylputrescine. Reaction R01156. No gene is listed for this step.
2. N-Acetylputrescine => N4-Acetylaminobutanal. N-Acetylputrescine + H2O + Oxygen <=> N4-Acetylaminobutanal + Ammonia + Hydrogen peroxide (R04025, EC 1.4.3.4). Catalysed by monoamine oxidase: YBT1518_10725, YBT1518_11220.
3. N4-Acetylaminobutanal => 4-Acetamidobutanoate. N4-Acetylaminobutanal + NAD+ + H2O <=> 4-Acetamidobutanoate + NADH + H+ (R05050, EC 1.2.1.3). Catalysed by aldehyde dehydrogenase (NAD+): YBT1518_07440, YBT1518_15615, YBT1518_19495.
4. 4-Acetamidobutanoate => 4-Aminobutanoate. Reaction R01987. No gene is listed for this step.

[Further reactions]
- L-Glutamate 5-semialdehyde => L-Glutamate. L-Glutamate 5-semialdehyde + NADP+ + H2O <=> L-Glutamate + NADPH + H+ (R13148, EC 1.2.1.88). Catalysed by 1-pyrroline-5-carboxylate dehydrogenase: YBT1518_01720.
- L-Arginine => L-Ornithine. L-Arginine + H2O <=> L-Ornithine + Urea (R00551, EC 3.5.3.1). Catalysed by arginase: YBT1518_00755.
- N(omega)-Hydroxyarginine => Nitric oxide. 2 N(omega)-Hydroxyarginine + Reduced flavodoxin + 2 Oxygen <=> 2 L-Citrulline + 2 Nitric oxide + Oxidized flavodoxin + 2 H2O (R11713, EC 1.14.14.47). Catalysed by nitric-oxide synthase, bacterial: YBT1518_30590.
- 4-Guanidinobutanamide => 4-Guanidinobutanoate. 4-Guanidinobutanamide + H2O <=> 4-Guanidinobutanoate + Ammonia (R03180, EC 3.5.1.4). Catalysed by amidase: YBT1518_03915, YBT1518_10710, YBT1518_11435, YBT1518_14300, YBT1518_32160.
- L-Arginine => N(omega)-Hydroxyarginine. 2 L-Arginine + 2 Reduced flavodoxin + 2 Oxygen <=> 2 N(omega)-Hydroxyarginine + 2 Oxidized flavodoxin + 2 H2O (R11712, EC 1.14.14.47). Catalysed by nitric-oxide synthase, bacterial: YBT1518_30590.
- Agmatine => N-Carbamoylputrescine. Agmatine + H2O <=> N-Carbamoylputrescine + Ammonia (R01416, EC 3.5.3.12). Catalysed by agmatine deiminase: YBT1518_13490, YBT1518_18950, YBT1518_18985.
- 4-Aminobutyraldehyde => 4-Aminobutanoate. 4-Aminobutyraldehyde + NADP+ + H2O <=> 4-Aminobutanoate + NADPH + H+ (R01986, EC 1.2.1.3). Catalysed by aldehyde dehydrogenase (NAD+): YBT1518_07440, YBT1518_15615, YBT1518_19495.
- 4-Aminobutyraldehyde => 4-Aminobutanoate. 4-Aminobutyraldehyde + NAD+ + H2O <=> 4-Aminobutanoate + NADH + H+ (R02549, EC 1.2.1.3). Catalysed by aldehyde dehydrogenase (NAD+): YBT1518_07440, YBT1518_15615, YBT1518_19495.
- Putrescine => N-Acetylputrescine. Acetyl-CoA + Putrescine <=> CoA + N-Acetylputrescine (R01154, EC 2.3.1.57). Catalysed by diamine N-acetyltransferase: YBT1518_13830, YBT1518_11240, YBT1518_17300, YBT1518_14805, YBT1518_28215, YBT1518_31240.
- L-Glutamate 5-semialdehyde => L-Glutamate. L-Glutamate 5-semialdehyde + NAD+ + H2O <=> L-Glutamate + NADH + H+ (R00245, EC 1.2.1.88). Catalysed by 1-pyrroline-5-carboxylate dehydrogenase: YBT1518_01720.
- (S)-1-Pyrroline-5-carboxylate => L-Glutamate. (S)-1-Pyrroline-5-carboxylate + NAD+ + 2 H2O <=> L-Glutamate + NADH + H+ (R00707, EC 1.2.1.88). Catalysed by 1-pyrroline-5-carboxylate dehydrogenase: YBT1518_01720.
- L-Proline => Hydroxyproline. L-Proline + 2-Oxoglutarate + Oxygen <=> Hydroxyproline + Succinate + CO2 (R01252, EC 1.14.11.2). Catalysed by prolyl 4-hydroxylase: YBT1518_23380.
- L-1-Pyrroline-3-hydroxy-5-carboxylate => Hydroxyproline. Hydroxyproline + NAD+ <=> L-1-Pyrroline-3-hydroxy-5-carboxylate + NADH + H+ (R03291, EC 1.5.1.2). Catalysed by pyrroline-5-carboxylate reductase: YBT1518_00940, YBT1518_13640, YBT1518_16450, YBT1518_22870.
- L-1-Pyrroline-3-hydroxy-5-carboxylate => Hydroxyproline. Hydroxyproline + NADP+ <=> L-1-Pyrroline-3-hydroxy-5-carboxylate + NADPH + H+ (R03293, EC 1.5.1.2). Catalysed by pyrroline-5-carboxylate reductase: YBT1518_00940, YBT1518_13640, YBT1518_16450, YBT1518_22870.
- L-4-Hydroxyglutamate semialdehyde => L-erythro-4-Hydroxyglutamate. L-erythro-4-Hydroxyglutamate + NADH + H+ <=> L-4-Hydroxyglutamate semialdehyde + NAD+ + H2O (R05051, EC 1.2.1.88). Catalysed by 1-pyrroline-5-carboxylate dehydrogenase: YBT1518_01720.
- L-erythro-4-Hydroxyglutamate => (4R)-4-Hydroxy-2-oxoglutarate. L-erythro-4-Hydroxyglutamate + 2-Oxoglutarate <=> (4R)-4-Hydroxy-2-oxoglutarate + L-Glutamate (R05052, EC 2.6.1.1). Catalysed by aspartate aminotransferase: YBT1518_08760.
- L-erythro-4-Hydroxyglutamate => (4R)-4-Hydroxy-2-oxoglutarate. D-Aspartate + (4R)-4-Hydroxy-2-oxoglutarate <=> Oxaloacetate + L-erythro-4-Hydroxyglutamate (R05053, EC 2.6.1.21). Catalysed by D-alanine transaminase: YBT1518_12280, YBT1518_29455.
- L-1-Pyrroline-3-hydroxy-5-carboxylate => L-erythro-4-Hydroxyglutamate. L-1-Pyrroline-3-hydroxy-5-carboxylate + NAD+ + 2 H2O <=> L-erythro-4-Hydroxyglutamate + NADH + H+ (R04444, EC 1.2.1.88). Catalysed by 1-pyrroline-5-carboxylate dehydrogenase: YBT1518_01720.
- L-1-Pyrroline-3-hydroxy-5-carboxylate => L-erythro-4-Hydroxyglutamate. L-1-Pyrroline-3-hydroxy-5-carboxylate + NADP+ + 2 H2O <=> L-erythro-4-Hydroxyglutamate + NADPH + H+ (R04445, EC 1.2.1.88). Catalysed by 1-pyrroline-5-carboxylate dehydrogenase: YBT1518_01720.
- L-Proline <=> D-Proline (R01255, EC 5.1.1.4). Catalysed by proline racemase: YBT1518_05520, YBT1518_15630.
- Peptide => L-Proline. Peptide + H2O <=> L-Proline + Peptide (R00135, EC 3.4.11.5). Catalysed by proline iminopeptidase: YBT1518_12090, YBT1518_10460, YBT1518_25850.

[Compounds on the reference map, across all species]
Peptide; S-Adenosyl-L-methionine; Pyruvate; L-Glutamate; Glyoxylate; L-Arginine; L-Ornithine; Urea; Putrescine; L-Proline; Agmatine; Sarcosine; p-Coumaroyl-CoA; Creatine; Spermidine; 4-Aminobutanoate; Feruloyl-CoA; 5-Aminopentanoate; N-Carbamoylputrescine; L-Aspartate 4-semialdehyde; Nitric oxide; 4-Aminobutyraldehyde; Guanidinoacetate; Spermine; D-Proline; Creatinine; Homocarnosine; 1,3-Diaminopropane; 4-Guanidinobutanoate; N-Carbamoylsarcosine; 5-Amino-2-oxopentanoic acid; S-Adenosylmethioninamine; Hydroxyproline; L-Glutamate 5-semialdehyde; N-Acetyl-L-glutamate 5-semialdehyde; Nopaline; Phosphocreatine; N-Methylhydantoin; 4-Guanidinobutanal; N-Acetylputrescine; 4-Acetamidobutanoate; 4-Guanidinobutanamide; Phosphoguanidinoacetate; L-Glutamyl 5-phosphate; N2-Succinyl-L-arginine; Norspermidine; N2-Succinyl-L-ornithine; 1-Pyrroline-2-carboxylate; 5-Guanidino-2-oxopentanoate; (S)-1-Pyrroline-5-carboxylate; Octopine; L-1-Pyrroline-3-hydroxy-5-carboxylate; trans-3-Hydroxy-L-proline; N-Succinyl-L-glutamate; N-Succinyl-L-glutamate 5-semialdehyde; N(omega)-Hydroxyarginine; N4-Acetylaminobutanal; L-4-Hydroxyglutamate semialdehyde; L-Arginine phosphate; (4R)-4-Hydroxy-2-oxoglutarate; L-erythro-4-Hydroxyglutamate; Feruloylputrescine; gamma-L-Glutamylputrescine; gamma-Glutamyl-gamma-aminobutyraldehyde; 4-(L-gamma-Glutamylamino)butanoate; Carboxyspermidine; Carboxynorspermidine; p-Coumaroylputrescine; cis-3-Hydroxy-L-proline

[Modules complete in this genome]
- Polyamine biosynthesis, arginine => agmatine => putrescine => spermidine (M00133)
- GABA biosynthesis, eukaryotes, putrescine => GABA (M00135)
- Proline biosynthesis, glutamate => proline (M00015)
- Proline degradation, proline => glutamate (M00970)
- Proline metabolism (M00972)

[Related pathways]
- Citrate cycle (TCA cycle); Arginine biosynthesis; Alanine, aspartate and glutamate metabolism; Glycine, serine and threonine metabolism; Cysteine and methionine metabolism; Lysine degradation; beta-Alanine metabolism; D-Amino acid metabolism; Glutathione metabolism; Glyoxylate and dicarboxylate metabolism; Butanoate metabolism; Pantothenate and CoA biosynthesis
